AGORA2 Streptococcus sanguinis SK1059: Cell wall biosynthesis
Organism: Streptococcus sanguinis SK1059
62 reactions and 40 genes.

1. R07384
   CMP + 2 H+ + Plasmenylethanolamine ⇌ 1-Alkenyl-2-acylglycerol + CDP-ethanolamine(1-)  (cytosol)
   Genes: HMPREF9396_RS09040 or WP_002893527.1

2. CDP-glycerol polyglycerophosphate glycerophosphotransferase
   N-Acetyl-beta-D-mannosaminyl-1,4-N-acetyl-D- glucosaminyldiphosphoundecaprenol + 45 CDPglycerol ⇌ 45 CMP + 45 H+ + Prenol-45n teichoic acid  (cytosol)

3. D-alanine-polyphosphoribitol ligase
   45 D-alanine + 45 ATP + Prenol-45n teichoic acid → 45 AMP + 45 H2O + 45 Diphosphate + Prenol-45n teichoic acid-alanine substituted  (cytosol)
   Genes: HMPREF9396_RS11320 and (dltC or HMPREF9396_RS11315) and HMPREF9396_RS11325 and HMPREF9396_RS11310

4. Teichoic acid D-alanine substituted export
   Peptidoglycan polymer (n-1 subunits) + Prenol-45n teichoic acid-alanine substituted ⇌ glycerol teichoic acid (n=45), linked, D-ala substituted + Undecaprenyl phosphate  (cytosol)

5. UDP-N-acetylglucosamine:undecaprenylphosphate N-acetylglucosamine -1-phosphate transferase, EC 2.7.8.33
   UDP-N-acetyl-alpha-D-glucosamine(2-) + Undecaprenyl phosphate → UMP + Undecaprenyl diphospho N-acetyl-glucosamine  (cytosol)
   Genes: HMPREF9396_RS06915

6. Minor teichoic acid synthesis (n=30)
   H2O + 30 UDP-N-acetyl-D-galactosamine(2-) + 30 UDPglucose ⇌ minor teichoic acid (acetylgalactosamine glucose phosphate, n=30) + 30 UDP + 30 UMP  (cytosol)

7. phospho-N-acetylmuramoyl-pentapeptide-transferase (gamma-glutamate), EC 2.7.8.13
   UDP-N-acetylmuramoyl-L-alanyl-gamma-D-glutamyl-L-lysyl-D-alanyl-D-alanine + Undecaprenyl phosphate → Undecaprenyl-diphospho-N-acetylmuramoyl-L-alanyl-gamma-D-glutamyl-L-lysyl-D-alanyl-D-alanine + UMP  (cytosol)
   Genes: WP_002893527.1 or HMPREF9396_RS09040

8. UDP-N-acetylglucosamine-N-acetylmuramyl-(pentapeptide)pyrophosphoryl-undecaprenol N-acetylglucosamine transferase, EC 2.4.1.227
   Undecaprenyl-diphospho-N-acetylmuramoyl-L-alanyl-gamma-D-glutamyl-L-lysyl-D-alanyl-D-alanine + UDP-N-acetyl-alpha-D-glucosamine(2-) → H+ + Undecaprenyl-diphospho-N-acetylmuramoyl-(N-acetylglucosamine)-L-alanyl-gamma-D-glutamyl-L-lysyl-D-alanyl-D-alanine + UDP  (cytosol)
   Genes: HMPREF9396_RS05890 or WP_002925569.1

9. glutamine synthetase (uaaGgla), EC 6.3.1.2
   ATP + Ammonium + Undecaprenyl-diphospho-N-acetylmuramoyl-(N-acetylglucosamine)-L-alanyl-gamma-D-glutamyl-L-lysyl-D-alanyl-D-alanine → ADP + H+ + phosphate + Undecaprenyl-diphospho-N-acetylmuramoyl-(N-acetylglucosamine)-L-alanyl-D-isoglutaminyl-L-lysyl-D-alanyl-D-alanine  (cytosol)
   Genes: HMPREF9396_RS10070

10. phospho-N-acetylmuramoyl-pentapeptide-transferase (meso-2,6-diaminopimelate), EC 2.7.8.13
   Undecaprenyl phosphate + UDP-N-acetylmuramoyl-L-alanyl-D-glutamyl-meso-2,6-diaminopimeloyl-D-alanyl-D-alanine → Undecaprenyl-diphospho-N-acetylmuramoyl-L-alanyl-D-glutamyl-meso-2,6-diaminopimeloyl-D-alanyl-D-alanine + UMP  (cytosol)
   Genes: HMPREF9396_RS09040 or WP_002893527.1

11. UDP-N-acetylglucosamine-N-acetylmuramyl-(pentapeptide)pyrophosphoryl-undecaprenol N-acetylglucosamine transferase, EC 2.4.1.227
   UDP-N-acetyl-alpha-D-glucosamine(2-) + Undecaprenyl-diphospho-N-acetylmuramoyl-L-alanyl-D-glutamyl-meso-2,6-diaminopimeloyl-D-alanyl-D-alanine → H+ + Undecaprenyl-diphospho-N-acetylmuramoyl-(N-acetylglucosamine)-L-ala-D-glu-meso-2,6-diaminopimeloyl-D-ala-D-ala + UDP  (cytosol)
   Genes: WP_002925569.1 or HMPREF9396_RS05890

12. glutamine synthetase (uaagmda), EC 6.3.1.2
   ATP + Ammonium + Undecaprenyl-diphospho-N-acetylmuramoyl-(N-acetylglucosamine)-L-ala-D-glu-meso-2,6-diaminopimeloyl-D-ala-D-ala → ADP + H+ + phosphate + Undecaprenyl-diphospho-N-acetylmuramoyl-(N-acetylglucosamine)-L-alanyl-D-glutaminyl-meso-2,6-diaminopimeloyl-D-alanyl-D-alanine  (cytosol)
   Genes: HMPREF9396_RS10070

13. Peptidoglycan subunit synthesis
   Peptidoglycan polymer (n-1 subunits) + H+ + Undecaprenyl-diphospho-N-acetylmuramoyl-(N-acetylglucosamine)-L-ala-D-glu-meso-2,6-diaminopimeloyl-D-ala-D-ala → Peptidoglycan polymer (n subunits) + CO2 + Undecaprenyl diphosphate  (cytosol)
   Genes: HMPREF9396_RS10630 or HMPREF9396_RS08990 or HMPREF9396_RS08235

14. undecaprenyl-diphosphatase, EC 3.6.1.27
   H2O + Undecaprenyl diphosphate → H+ + phosphate + Undecaprenyl phosphate  (cytosol)
   Genes: WP_002898872.1 or HMPREF9396_RS06925

15. Teichoic acid glucose substituted export
   Peptidoglycan polymer (n-1 subunits) + Prenol-45n teichoic acid-glucose substituted ⇌ glycerol teichoic acid (n=45), linked, glucose substituted + Undecaprenyl phosphate  (cytosol)

16. Teichoic acid unsubstituted export
   Peptidoglycan polymer (n-1 subunits) + Prenol-45n teichoic acid ⇌ glycerol teichoic acid (n=45), linked, unsubstituted + Undecaprenyl phosphate  (cytosol)

17. Polyglycerol-phosphate alpha-glucosyltransferase
   Prenol-45n teichoic acid + 45 UDPglucose ⇌ 45 H+ + Prenol-45n teichoic acid-glucose substituted + 45 UDP  (cytosol)

18. Ethanolamine ammonia-lyase, EC 4.3.1.7
   Ethanolamine → Acetaldehyde + Ammonium  (cytosol)
   Genes: HMPREF9396_RS06420 or HMPREF9396_RS06415 or (WP_002926474.1 or HMPREF9396_RS08720)

19. Ethanolamine phosphorylase, EC 4.99.1.-
   Ethanolamine + phosphate → (2-Aminoethyl)phosphonate + Hydrogen peroxide  (cytosol)
   Genes: HMPREF9396_RS06645

20. glucosamine-1-phosphate N-acetyltransferase, EC 2.3.1.157
   Acetyl-CoA + D-Glucosamine 1-phosphate → N-Acetyl-D-glucosamine 1-phosphate + CoA + H+  (cytosol)
   Genes: 888823.3.173_5_4.peg

21. glutamine synthetase (uaaAgld), EC 6.3.1.2
   ATP + Ammonium + Undecaprenyl-diphospho-N-acetylmuramoyl-(N-acetylglucosamine)-L-alanyl-D-glutamyl-L-lysyl-D-alanyl-D-alanine → ADP + H+ + phosphate + Undecaprenyl-diphospho-N-acetylmuramoyl-(N-acetylglucosamine)-L-alanyl-D-glutaminyl-L-lysyl-D-alanyl-D-alanine  (cytosol)
   Genes: HMPREF9396_RS10070

22. Hexadecanoyl(palmitoyl)-glycerol-3-phosphate O-acyltransferase
   Glycerol 3-phosphate + fa6coa,Iso-C16:0 CoA Isohexadecanoyl-CoA ⇌ 1-hexadecanoyl-sn-glycerol 3-phosphate + CoA  (cytosol)
   Genes: WP_002912552.1 or (HMPREF9396_RS08805 and HMPREF9396_RS03040)

23. isoheptadecanoyl-UDP-glucosyltransferase (monoglucosyl)
   1,2-Diisoheptadecanoyl-sn-glycerol + UDPglucose ⇌ H+ + Monoglucosyl-1,2 diisoheptadecanoylglycerol + UDP  (cytosol)

24. isoheptadecanoyl-UDP-glucosyltransferase (diglucosyl)
   Monoglucosyl-1,2 diisoheptadecanoylglycerol + UDPglucose ⇌ Diglucosyl-1,2 diisoheptadecanoylglycerol + H+ + UDP  (cytosol)

25. isoheptadecanoyl-lipoteichoic acid synthesis (n=24), linked, unsubstituted, EC 2.7.8.12
   24 CDPglycerol + Diglucosyl-1,2 diisoheptadecanoylglycerol ⇌ 24 CMP + 24 H+ + Isoheptadecanoyllipoteichoic acid (n=24), linked, unsubstituted  (cytosol)

26. Isoheptadecanoyl-lipoteichoic acid synthesis n=24 linked glucose substituted
   Isoheptadecanoyllipoteichoic acid (n=24), linked, unsubstituted + 24 UDPglucose ⇌ 24 H+ + Isoheptadecanoyllipoteichoic acid (n=24), linked, glucose substituted + 24 UDP  (cytosol)

27. Isoheptadecanoyl-lipoteichoic acid synthesis n=24 unlinked D-alanine substituted
   24 D-alanine + 24 ATP + Isoheptadecanoyllipoteichoic acid (n=24), linked, unsubstituted → 24 AMP + 24 H2O + Isoheptadecanoyllipoteichoic acid (n=24), linked, D-alanine substituted + 24 Diphosphate  (cytosol)
   Genes: HMPREF9396_RS11310

28. isoheptadecanoyl-lipoteichoic acid synthesis (n=24), linked, N-acetylglucosamine substituted, EC 2.7.8.-
   Isoheptadecanoyllipoteichoic acid (n=24), linked, unsubstituted + 24 UDP-N-acetyl-alpha-D-glucosamine(2-) ⇌ 24 H+ + Isoheptadecanoyllipoteichoic acid (n=24), linked, N-acetyl-D-glucosamine + 24 UDP  (cytosol)
   Genes: HMPREF9396_RS06915

29. phosphoglucosamine mutase, EC 5.4.2.10
   D-Glucosamine 1-phosphate ⇌ D-Glucosamine 6-phosphate  (cytosol)
   Genes: 888823.3.1034_3.peg

30. Stearoyl-glycerol-3-phosphate O-acyltransferase
   Glycerol 3-phosphate + Stearoyl-CoA (n-C18:0CoA) → 1-octadecanoyl-sn-glycerol 3-phosphate + CoA  (cytosol)
   Genes: WP_002912552.1 or (HMPREF9396_RS03040 and HMPREF9396_RS08805)

31. Stearoyl-UDP-glucosyltransferase monoglucosyl
   1,2-Diacyl-sn-glycerol (dioctadecanoyl, n-C18:0) + UDPglucose → H+ + Monoglucosyl-1,2 distearoylglycerol + UDP  (cytosol)

32. Stearoyl-UDP-glucosyltransferase diglucosyl
   Monoglucosyl-1,2 distearoylglycerol + UDPglucose → Diglucosyl-1,2 distearoylglycerol + H+ + UDP  (cytosol)

33. stearoyl-lipoteichoic acid synthesis (n=24), linked, unsubstituted, EC 2.7.8.12
   24 CDPglycerol + Diglucosyl-1,2 distearoylglycerol ⇌ 24 CMP + 24 H+ + Stearoyllipoteichoic acid (n=24), linked, unsubstituted  (cytosol)

34. Stearoyl-lipoteichoic acsd synthesis n=24 linked glucose substituted
   Stearoyllipoteichoic acid (n=24), linked, unsubstituted + 24 UDPglucose ⇌ 24 H+ + Stearoyllipoteichoic acid (n=24), linked, glucose substituted + 24 UDP  (cytosol)

35. Stearoyl-lipoteichoic acid synthesis n=24 unlinked D-alanine substituted
   24 D-alanine + 24 ATP + Stearoyllipoteichoic acid (n=24), linked, unsubstituted → 24 AMP + 24 H2O + 24 Diphosphate + Stearoyllipoteichoic acid (n=24), linked, D-alanine substituted  (cytosol)
   Genes: HMPREF9396_RS11310

36. stearoyl-lipoteichoic acid synthesis (n=24), linked, N-acetylglucosamine substituted, EC 2.7.8.-
   Stearoyllipoteichoic acid (n=24), linked, unsubstituted + 24 UDP-N-acetyl-alpha-D-glucosamine(2-) ⇌ 24 H+ + Stearoyllipoteichoic acid (n=24), linked, N-acetyl-D-glucosamine + 24 UDP  (cytosol)
   Genes: HMPREF9396_RS06915

37. Tetradecanoyl-CoA(myristoyl)-glycerol-3-phosphate O-acyltransferase
   Glycerol 3-phosphate + Tetradecanoyl-CoA (n-C14:0CoA) ⇌ 1-tetradecanoyl-sn-glycerol 3-phosphate + CoA  (cytosol)
   Genes: WP_002912552.1 or (HMPREF9396_RS03040 and HMPREF9396_RS08805)

38. DTDP-4-Dehydrorhamnose 3, 5-Epimerase, EC 5.1.3.13
   dTDP-4-dehydro-6-deoxy-alpha-D-glucose(2-) → dTDP-4-dehydro-6-deoxy-L-mannose(2-)  (cytosol)
   Genes: HMPREF9396_RS02185 or WP_032908135.1

39. anteisoheptadecanoyl-lipoteichoic acid synthesis (n=24), linked, unsubstituted, EC 2.7.8.12
   24 CDPglycerol + Diglucosyl-1,2 dianteisoheptadecanoylglycerol ⇌ Anteisoheptadecanoyllipoteichoic acid (n=24), linked, unsubstituted + 24 CMP + 24 H+  (cytosol)

40. Anteisoheptadecanoyl-lipoteichoic acid synthesis n=24 linked glucose substituted
   Anteisoheptadecanoyllipoteichoic acid (n=24), linked, unsubstituted + 24 UDPglucose ⇌ Anteisoheptadecanoyllipoteichoic acid (n=24), linked, glucose substituted + 24 H+ + 24 UDP  (cytosol)

41. Anteisoheptadecanoyl-lipoteichoic acid synthesis n=24 unlinked D-alanine substituted
   Anteisoheptadecanoyllipoteichoic acid (n=24), linked, unsubstituted + 24 D-alanine + 24 ATP → Anteisoheptadecanoyllipoteichoic acid (n=24), linked, D-alanine substituted + 24 AMP + 24 H2O + 24 Diphosphate  (cytosol)
   Genes: HMPREF9396_RS11310

42. anteisoheptadecanoyl-lipoteichoic acid synthesis (n=24), linked, N-acetylglucosamine substituted, EC 2.7.8.-
   Anteisoheptadecanoyllipoteichoic acid (n=24), linked, unsubstituted + 24 UDP-N-acetyl-alpha-D-glucosamine(2-) ⇌ Anteisoheptadecanoyllipoteichoic acid (n=24), linked, N-acetyl-D-glucosamine + 24 H+ + 24 UDP  (cytosol)
   Genes: HMPREF9396_RS06915

43. Myristoyl-lipoteichoic acid synthesis n=24 unlinked D-alanine substituted
   24 D-alanine + 24 ATP + Myristoyllipoteichoic acid (n=24), linked, unsubstituted → 24 AMP + 24 H2O + Myristoyllipoteichoic acid (n=24), linked, D-alanine substituted + 24 Diphosphate  (cytosol)
   Genes: HMPREF9396_RS11310

44. Palmitoyl-lipoteichoic acid synthesis n=24 unlinked D-alanine substituted
   24 D-alanine + 24 ATP + Palmitoyllipoteichoic acid (n=24), linked, unsubstituted → 24 AMP + 24 H2O + Palmitoyllipoteichoic acid (n=24), linked, D-alanine substituted + 24 Diphosphate  (cytosol)
   Genes: HMPREF9396_RS11310

45. Anteisopentadecanoyl-lipoteichoic acid synthesis n=24 unlinked D-alanine substituted
   Anteisopentadecanoyllipoteichoic acid (n=24), linked, unsubstituted + 24 D-alanine + 24 ATP → Anteisopentadecanoyllipoteichoic acid (n=24), linked, D-alanine substituted + 24 AMP + 24 H2O + 24 Diphosphate  (cytosol)
   Genes: HMPREF9396_RS11310

46. Isotetradecanoyl-lipoteichoic acid synthesis n=24 unlinked D-alanine substituted
   24 D-alanine + 24 ATP + Isotetradecanoyllipoteichoic acid (n=24), linked, unsubstituted → 24 AMP + 24 H2O + Isotetradecanoyllipoteichoic acid (n=24), linked, D-alanine substituted + 24 Diphosphate  (cytosol)
   Genes: HMPREF9396_RS11310

47. Isopentadecanoyl-lipoteichoic acid synthesis n=24 unlinked D-alanine substituted
   24 D-alanine + 24 ATP + Isopentadecanoyllipoteichoic acid (n=24), linked, unsubstituted → 24 AMP + 24 H2O + Isopentadecanoyllipoteichoic acid (n=24), linked, D-alanine substituted + 24 Diphosphate  (cytosol)
   Genes: HMPREF9396_RS11310

48. Isohexadecanoyl-lipoteichoic acid synthesis n=24 unlinked D-alanine substituted
   24 D-alanine + 24 ATP + Isohexadecanoyllipoteichoic acid (n=24), linked, unsubstituted → 24 AMP + 24 H2O + Isohexadecanoyllipoteichoic acid (n=24), linked, D-alanine substituted + 24 Diphosphate  (cytosol)
   Genes: HMPREF9396_RS11310

49. myristoyl-lipoteichoic acid synthesis (n=24), linked, N-acetylglucosamine substituted, EC 2.7.8.-
   Myristoyllipoteichoic acid (n=24), linked, unsubstituted + 24 UDP-N-acetyl-alpha-D-glucosamine(2-) ⇌ 24 H+ + Myristoyllipoteichoic acid (n=24), linked, N-acetyl-D-glucosamine + 24 UDP  (cytosol)
   Genes: HMPREF9396_RS06915

50. palmitoyl-lipoteichoic acid synthesis (n=24), linked, N-acetylglucosamine substituted, EC 2.7.8.-
   Palmitoyllipoteichoic acid (n=24), linked, unsubstituted + 24 UDP-N-acetyl-alpha-D-glucosamine(2-) ⇌ 24 H+ + Palmitoyllipoteichoic acid (n=24), linked, N-acetyl-D-glucosamine + 24 UDP  (cytosol)
   Genes: HMPREF9396_RS06915

51. anteisopentadecanoyl-lipoteichoic acid synthesis (n=24), linked, N-acetylglucosamine substituted, EC 2.7.8.-
   Anteisopentadecanoyllipoteichoic acid (n=24), linked, unsubstituted + 24 UDP-N-acetyl-alpha-D-glucosamine(2-) ⇌ Anteisopentadecanoyllipoteichoic acid (n=24), linked, N-acetyl-D-glucosamine + 24 H+ + 24 UDP  (cytosol)
   Genes: HMPREF9396_RS06915

52. isotetradecanoyl-lipoteichoic acid synthesis (n=24), linked, N-acetylglucosamine substituted, EC 2.7.8.-
   Isotetradecanoyllipoteichoic acid (n=24), linked, unsubstituted + 24 UDP-N-acetyl-alpha-D-glucosamine(2-) ⇌ 24 H+ + Isotetradecanoyllipoteichoic acid (n=24), linked, N-acetyl-D-glucosamine + 24 UDP  (cytosol)
   Genes: HMPREF9396_RS06915

53. isopentadecanoyl-lipoteichoic acid synthesis (n=24), linked, N-acetylglucosamine substituted, EC 2.7.8.-
   Isopentadecanoyllipoteichoic acid (n=24), linked, unsubstituted + 24 UDP-N-acetyl-alpha-D-glucosamine(2-) ⇌ 24 H+ + Isopentadecanoyllipoteichoic acid (n=24), linked, N-acetyl-D-glucosamine + 24 UDP  (cytosol)
   Genes: HMPREF9396_RS06915

54. isohexadecanoyl-lipoteichoic acid synthesis (n=24), linked, N-acetylglucosamine substituted, EC 2.7.8.-
   Isohexadecanoyllipoteichoic acid (n=24), linked, unsubstituted + 24 UDP-N-acetyl-alpha-D-glucosamine(2-) ⇌ 24 H+ + Isohexadecanoyllipoteichoic acid (n=24), linked, N-acetyl-D-glucosamine + 24 UDP  (cytosol)
   Genes: HMPREF9396_RS06915

55. UDP-N-acetylenolpyruvoylglucosamine reductase, EC 1.1.1.158
   H+ + NADPH + UDP-N-acetyl-3-O-(1-carboxyvinyl)-D-glucosamine → NADP+ + UDP-N-acetylmuramate  (cytosol)
   Genes: WP_002924952.1 or HMPREF9396_RS03980 or WP_032908208.1

56. UDP-N-acetylmuramoyl-L-alanine synthetase, EC 6.3.2.8
   L-alanine + ATP + UDP-N-acetylmuramate → ADP + H+ + phosphate + UDP-N-acetylmuramoyl-L-alanine  (cytosol)
   Genes: HMPREF9396_RS00160

57. UDP-N-acetylmuramoyl-L-alanyl-D-glutamate synthetase, EC 6.3.2.9
   ATP + D-Glutamate + UDP-N-acetylmuramoyl-L-alanine → ADP + H+ + phosphate + UDP-N-acetylmuramoyl-L-alanyl-D-glutamate  (cytosol)
   Genes: WP_032908217.1 or HMPREF9396_RS05895

58. UDP-N-acetylmuramoyl-L-alanyl-D-glutamate:L-lysine ligase
   ATP + L-lysine + UDP-N-acetylmuramoyl-L-alanyl-D-glutamate ⇌ ADP + H+ + phosphate + UDP-N-acetylmuramoyl-L-alanyl-alpha-D-glutamyl-L-lysine  (cytosol)
   Genes: HMPREF9396_RS07945 or WP_002926247.1

59. UDP-N-acetylmuramoyl-L-alanyl-D-glutamyl-meso-2,6-diaminopimelate synthetase, EC 6.3.2.13
   meso-2,6-Diaminoheptanedioate + ATP + UDP-N-acetylmuramoyl-L-alanyl-D-glutamate → ADP + H+ + phosphate + UDP-N-acetylmuramoyl-L-alanyl-D-gamma-glutamyl-meso-2,6-diaminopimelate  (cytosol)
   Genes: DQM63_RS08355 or WP_002923603.1

60. UDP-N-acetylmuramoyl-L-alanyl-D-glutamyl-meso-2,6-diaminopimeloyl-D-alanyl-D-alanine synthetase, EC 6.3.2.15
   D-Alanyl-D-alanine + ATP + UDP-N-acetylmuramoyl-L-alanyl-D-gamma-glutamyl-meso-2,6-diaminopimelate → ADP + H+ + phosphate + UDP-N-acetylmuramoyl-L-alanyl-D-glutamyl-meso-2,6-diaminopimeloyl-D-alanyl-D-alanine  (cytosol)

61. Undecaprenyl diphosphate synthase, EC 2.5.1.31
   Farnesyl diphosphate + 8 Isopentenyl diphosphate → 8 Diphosphate + Undecaprenyl diphosphate  (cytosol)
   Genes: HMPREF9396_RS07505

62. URFGTT, EC 2.1.1.-
   2-Octaprenyl-6-methoxy-1,4-benzoquinone + S-Adenosyl-L-methionine → 2-Octaprenyl-3-methyl-6-methoxy-1,4-benzoquinone + S-Adenosyl-L-homocysteine + H+  (cytosol)
   Genes: 888823.3.2020_13.peg

Genes: HMPREF9396_RS06915, HMPREF9396_RS11320, dltC, HMPREF9396_RS11315, HMPREF9396_RS11325, HMPREF9396_RS11310, HMPREF9396_RS07945, WP_002926247.1, HMPREF9396_RS09040, WP_002893527.1, HMPREF9396_RS06420, HMPREF9396_RS06415, WP_002926474.1, HMPREF9396_RS08720, HMPREF9396_RS06645, 888823.3.173_5_4.peg, HMPREF9396_RS10070, WP_002912552.1, HMPREF9396_RS08805, HMPREF9396_RS03040, HMPREF9396_RS10630, HMPREF9396_RS08990, HMPREF9396_RS08235, 888823.3.1034_3.peg, HMPREF9396_RS02185, WP_032908135.1, DQM63_RS08355, WP_002923603.1, HMPREF9396_RS05890, WP_002925569.1, WP_032908217.1, HMPREF9396_RS05895, HMPREF9396_RS00160, WP_002924952.1, HMPREF9396_RS03980, WP_032908208.1, WP_002898872.1, HMPREF9396_RS06925, HMPREF9396_RS07505, 888823.3.2020_13.peg